# Phenylalanine metabolism - Neorhizobium sp. NCHU2750
KEGG pathway nen00360
Organism: Neorhizobium sp. NCHU2750 (Prokaryotes > Bacteria > Alphaproteobacteria > Neorhizobium)
Projected from a reference pathway through KEGG orthologs, so not all of it need apply to this organism.
Class: Metabolism > Amino acid metabolism

[Reactions]
trans-Cinnamate => cis-3-(3-Carboxyethenyl)-3,5-cyclohexadiene-1,2-diol. trans-Cinnamate + Oxygen + NADH + H+ <=> cis-3-(3-Carboxyethenyl)-3,5-cyclohexadiene-1,2-diol + NAD+ (R06783, EC 1.14.12.19). Catalysed by 3-phenylpropionate/trans-cinnamate dioxygenase ferredoxin reductase component: NCHU2750_09000.
2-Hydroxy-2,4-pentadienoate => 4-Hydroxy-2-oxopentanoate. 2-Hydroxy-2,4-pentadienoate + H2O <=> 4-Hydroxy-2-oxopentanoate (R02601, EC 4.2.1.80). Catalysed by 2-keto-4-pentenoate hydratase: NCHU2750_18340.
5-Carboxy-2-pentenoyl-CoA => (3S)-3-Hydroxyadipyl-CoA. 5-Carboxy-2-pentenoyl-CoA + H2O <=> (3S)-3-Hydroxyadipyl-CoA (R06942, EC 4.2.1.17). Catalysed by enoyl-CoA hydratase: paaF (NCHU2750_41130).
(3S)-3-Hydroxyadipyl-CoA => 3-Oxoadipyl-CoA. (3S)-3-Hydroxyadipyl-CoA + NAD+ <=> 3-Oxoadipyl-CoA + NADH + H+ (R06941, EC 1.1.1.157). Catalysed by 3-hydroxybutyryl-CoA dehydrogenase: hbdA (NCHU2750_33340), hbdA (NCHU2750_43380).
Phenylpropanoate => cis-3-(Carboxy-ethyl)-3,5-cyclo-hexadiene-1,2-diol. Phenylpropanoate + Oxygen + NADH + H+ <=> cis-3-(Carboxy-ethyl)-3,5-cyclo-hexadiene-1,2-diol + NAD+ (R06782, EC 1.14.12.19). Catalysed by 3-phenylpropionate/trans-cinnamate dioxygenase ferredoxin reductase component: NCHU2750_09000.
Phenylpyruvate <=> L-Phenylalanine. L-Phenylalanine + 2-Oxoglutarate <=> Phenylpyruvate + L-Glutamate (R00694, EC 2.6.1.1, 2.6.1.9). Catalysed by aspartate aminotransferase: aatA (NCHU2750_43690), aatA (NCHU2750_22600), NCHU2750_47130; histidinol-phosphate aminotransferase: hisC (NCHU2750_08970), hisC (NCHU2750_33530), hisC (NCHU2750_44000).
D-Phenylalanine => Phenylpyruvate. D-Phenylalanine + H2O + Quinone <=> Phenylpyruvate + Ammonia + Hydroquinone (R01374, EC 1.4.5.1). Catalysed by D-amino-acid dehydrogenase: dadA (NCHU2750_50450), dadA (NCHU2750_31660).
D-Phenylalanine <=> Phenylpyruvate. D-Phenylalanine + 2-Oxoglutarate <=> Phenylpyruvate + D-Glutamate (R01582, EC 2.6.1.21). Catalysed by D-alanine transaminase: dat (NCHU2750_49020), dat (NCHU2750_19800).
2-Phenylacetamide => Phenylacetic acid. 2-Phenylacetamide + H2O <=> Phenylacetic acid + Ammonia (R02540, EC 3.5.1.4). Catalysed by amidase: NCHU2750_41610, NCHU2750_47050, NCHU2750_51440, NCHU2750_12060.
L-Phenylalanine => N-Acetyl-L-phenylalanine. Acetyl-CoA + L-Phenylalanine <=> CoA + N-Acetyl-L-phenylalanine (R00693, EC 2.3.1.53). Catalysed by L-phenylalanine/L-methionine N-acetyltransferase: yhhY (NCHU2750_21170).
L-Phenylalanine => 2-Phenylacetamide. L-Phenylalanine + Oxygen <=> 2-Phenylacetamide + CO2 (R00698, EC 1.11.1.21). Catalysed by catalase-peroxidase: katA (NCHU2750_11600).
L-Phenylalanine => Phenethylamine. L-Phenylalanine <=> Phenethylamine + CO2 (R00699, EC 4.1.1.28). Catalysed by aromatic-L-amino-acid/L-tryptophan decarboxylase: NCHU2750_21000.
Phenethylamine <=> Phenylacetaldehyde. Phenethylamine + Oxygen + H2O <=> Phenylacetaldehyde + Ammonia + Hydrogen peroxide (R02613, EC 1.4.3.4). Catalysed by monoamine oxidase: NCHU2750_27500.
